One subsystem of EMBL GEMs Pseudoglutamicibacter albus DNF00011, a genome-scale metabolic model of Pseudoglutamicibacter albus DNF00011: 3 reactions and 2 genes.
The model file names no subsystems; reactions are grouped by the subsystem or pathway that their identifiers have in BiGG, VMH, KEGG or MetaCyc, so a group may be only a fragment of its pathway.

- Adenosine 5'-phosphosulfate + Reduced thioredoxin -> AMP + 2 H+ + Sulfite + Oxidized thioredoxin in the cytosol. Adenosine 5'-phosphosulfate reductase; (EC 1.8.4.10), no gene assigned.
- H2O + Bimane conjugated mycothiol (mtb) -> 1D-myo-inositol 2-deoxy-D-glucopyranoside + Acetyl-cystine-bimane in the cytosol. MSHAMID, encoded by WP_083285495.1.
- Acetyl-CoA + Cys-1D-myo-inositol 2-deoxy-D-glucopyranoside -> CoA + Mycothiol (reduced) in the cytosol. Mycothiol synthase, encoded by WP_084590536.1.

Subsystem: Sulfur metabolism